Butanoate metabolism in an organism or community that the file does not name
Subsystem of SRR9206363.asm1 (Gibbons-Lab/2021_microbiome_course_data), a genome-scale metabolic model of an organism or community that the file does not name. It holds 17 reactions and 18 genes.
The model file names no subsystems; reactions are grouped by the subsystem or pathway that their identifiers have in BiGG, VMH, KEGG or MetaCyc, so a group may be only a fragment of its pathway.

reaction | equation | compartment | EC | gene rule | PMID
AAAN | Acetaldehyde + Acetyl-CoA + H+ + NADH <=> S-acetoin + CoA + NAD+ | cytosol | - | k141_17_32 and k141_91_97 | -
ALCD4y: Alcohol dehydrogenase (butanol) NADP depnedent | Butanol + NADP+ => Butanal + H+ + NADPH | cytosol | 1.1.1.-, 1.1.1.1, 1.1.1.188, 1.1.1.2, 1.1.1.21 | k141_101_54 | -
BTS: Butanol synthase | Butanal + H+ + NADH <=> 1-Butanol + NAD+ | cytosol | 1.1.1.- | k141_101_54 or k141_41_89 or k141_94_60 or k141_98_84 | -
BTS_nadph: Butanol synthase (NADPH) | Butanal + H+ + NADPH => 1-Butanol + NADP+ | cytosol | 1.1.1.-, 1.1.1.1, 1.1.1.188, 1.1.1.2, 1.1.1.21 | k141_101_54 | -
BDH: 3-HYDROXYBUTYRATE-DEHYDROGENASE-RXN | (R)-3-Hydroxybutanoate + NAD+ <=> Acetoacetate + H+ + NADH | cytosol | 1.1.1.30 | k141_109_14 or k141_91_55 | -
BTDD_RR: R R  butanediol dehydrogenase | R R 2 3 Butanediol + NAD+ <=> R Acetoin + H+ + NADH | cytosol | 1.1.1.4 | k141_101_236 or k141_7_20 or k141_7_92 | -
ACTD: Acetoin dehydrogenase | R Acetoin + NAD+ => Diacetyl + H+ + NADH | cytosol | 1.1.1.303 | k141_109_14 | -
ACTD_1 | Diacetyl + NADH + H+ => R Acetoin + NAD+ | cytosol | - | k141_101_40 | -
ACTDa: Acetoin dehydrogenase | R Acetoin + NADP+ => Diacetyl + H+ + NADPH | cytosol | - | k141_109_14 | -
SAOR | Diacetyl + NADH + H+ => S-acetoin + NAD+ | cytosol | - | k141_101_40 | -
BUTKr: Butyrate kinase | ATP + Butyrate (n-C4:0) <=> ADP + Butanoyl phosphate | cytosol | 2.7.2.7 | k141_67_101 | -
PBUTT: Phosphate butyryltransferase | Butanoyl-CoA + Phosphate <=> Butanoyl phosphate + CoA | cytosol | 2.3.1.19 | k141_101_161 or k141_67_100 | -
HCO3E: HCO3 equilibration reaction | CO2 + H2O <=> H+ + Bicarbonate | cytosol | 4.2.1.1 | k141_105_49 or k141_91_110 (can also be spontaneous) | -
T2ECR | Crotonoyl-CoA + H+ + NADPH => Butanoyl-CoA + NADP+ | cytosol | - | k141_96_24 | -
BNOCA | Butanoyl-CoA + H+ + NADPH => Butanal + CoA + NADP+ | cytosol | - | k141_101_54 | -
BTCOARx: Butyryl-coA reductase (NADH) | Butanoyl-CoA + H+ + NADH => Butanal + CoA + NAD+ | cytosol | 1.2.1.10, 1.2.1.57, 1.2.1.87 | k141_101_54 | -
VACOAI_2 | 4 H+ + Vinylacetyl-CoA <=> Crotonyl-CoA | cytosol | - | - | -